Novobiocin biosynthesis - Serratia sp. Tan611
KEGG pathway sert00401
Organism: Serratia sp. Tan611 (Prokaryotes > Bacteria > Enterobacteria > Serratia)
Derived from the reference map by orthology, which does not show that the pathway is active here.
Only part of this genome's gene assignments is listed here.
Class: Metabolism > Biosynthesis of other secondary metabolites

## Reactions
  L-Tyrosine <=> 3-(4-Hydroxyphenyl)pyruvate. L-Tyrosine + 2-Oxoglutarate <=> 3-(4-Hydroxyphenyl)pyruvate + L-Glutamate (R00734, EC 2.6.1.1, 2.6.1.57, 2.6.1.9). Catalysed by aspartate aminotransferase: aspC (TAN611_1756); histidinol-phosphate aminotransferase: hisC (TAN611_1646), hisC (TAN611_2337); aromatic-amino-acid transaminase: tyrB (TAN611_3069), tyrB (TAN611_4379).
  Prephenate => 3-(4-Hydroxyphenyl)pyruvate. Prephenate + NAD+ <=> 3-(4-Hydroxyphenyl)pyruvate + CO2 + NADH + H+ (R01728, EC 1.3.1.12). Catalysed by chorismate mutase / prephenate dehydrogenase: tyrA (TAN611_0899).
